Lactobacillus apis strain R-53131 (Tjmoutinho/Lactobacillus): Pyruvate metabolism
Organism: Lactobacillus apis
6 reactions and 8 genes.
The model file names no subsystems; reactions are grouped by the subsystem or pathway that their identifiers have in BiGG, VMH, KEGG or MetaCyc, so a group may be only a fragment of its pathway.

1. (R)-Lactate:ferricytochrome-c 2-oxidoreductase, EC 1.1.2.4
   2 Cytochrome c3+ + D-Lactate <-> Pyruvate + 2 H+ + 2 Cytochrome c2+  (cytosol)
   Genes: 303541_._4_._peg_._1495 or 303541_._4_._peg_._1523

2. Pyruvate:oxygen 2-oxidoreductase (phosphorylating), EC 1.2.3.3
   O2 + Phosphate + Pyruvate + H+ -> CO2 + H2O2 + Acetylphosphate  (cytosol)
   Genes: 303541_._4_._peg_._1271

3. (R)-Lactate:NAD+ oxidoreductase, EC 1.1.1.28
   NAD + D-Lactate <-> NADH + Pyruvate + H+  (cytosol)
   Genes: (303541_._4_._peg_._1495 or 303541_._4_._peg_._1523) or (303541_._4_._peg_._1495 or 303541_._4_._peg_._1523)

4. (S)-Lactate:ferricytochrome-c 2-oxidoreductase, EC 1.1.2.3
   2 Cytochrome c3+ + L-Lactate <-> Pyruvate + 2 H+ + 2 Cytochrome c2+  (cytosol)
   Genes: 303541_._4_._peg_._1076 or 303541_._4_._peg_._255 or 303541_._4_._peg_._845

5. oxaloacetate carboxy-lyase (pyruvate-forming), EC 1.1.1.38, 1.1.1.40, 4.1.1.112
   Oxaloacetate + H+ -> CO2 + Pyruvate  (cytosol)
   Genes: 303541_._4_._peg_._308

6. (S)-malate:NAD+ oxidoreductase (decarboxylating), EC 1.1.1.38, 1.1.1.39
   NAD + L-Malate -> NADH + CO2 + Pyruvate  (cytosol)
   Genes: 303541_._4_._peg_._1046

Genes: 303541_._4_._peg_._1271, 303541_._4_._peg_._1495, 303541_._4_._peg_._1523, 303541_._4_._peg_._308, 303541_._4_._peg_._1076, 303541_._4_._peg_._255, 303541_._4_._peg_._845, 303541_._4_._peg_._1046